One subsystem of Path2Models BMID000000142036, a genome-scale metabolic model of Danio rerio: 4 reactions and 5 genes.
The model assigns no subsystems; reactions are grouped by the KEGG pathway of their KEGG reaction, so a group may be only a fragment of its pathway. Arrows are two-way because the pipeline did not curate directions.

- 4-maleylacetoacetate <=> 4-fumarylacetoacetate(2-) in the intracellular. 4-Maleylacetoacetate cis-trans-isomerase (EC 5.2.1.2), encoded by gstz1. KEGG R03181.
- H2O + 4-fumarylacetoacetate(2-) <=> H(+) + acetoacetate + fumarate(2-) in the intracellular. 4-fumarylacetoacetate fumarylhydrolase (EC 3.7.1.2), encoded by fah. KEGG R01364.
- H(+) + 4-maleylacetoacetate <=> homogentisate + dioxygen in the intracellular. Homogentisate:oxygen 1,2-oxidoreductase (decyclizing) (EC 1.13.11.5), encoded by hgd. KEGG R02519.
- H2O + phenylacetaldehyde + NAD(+) <=> 2 H(+) + NADH(2-) + phenylacetate in the intracellular. Phenylacetaldehyde:NAD+ oxidoreductase (EC 1.2.1.39, 1.2.1.5), encoded by aldh3b1 or aldh1a3. KEGG R02536.

Subsystem: Styrene degradation